Biosynthesis of nucleotide sugars - Methylobacterium radiodurans
KEGG pathway meti01250
Organism: Methylobacterium radiodurans (Prokaryotes > Bacteria > Alphaproteobacteria > Methylobacterium)
Derived from the reference map by orthology, which does not show that the pathway is active here.
Class: Pathway map

UDP-MurNAc biosynthesis, Fru-6P => UDP-MurNAc (module M00995, complete in this genome)
(1) D-Fructose 6-phosphate => D-Glucosamine 6-phosphate. L-Glutamine + D-Fructose 6-phosphate <=> L-Glutamate + D-Glucosamine 6-phosphate (R00768, EC 2.6.1.16). Catalysed by glutamine---fructose-6-phosphate transaminase (isomerizing): glmS (DK427_17805).
(2) D-Glucosamine 6-phosphate => alpha-D-Glucosamine 1-phosphate. alpha-D-Glucosamine 1-phosphate <=> D-Glucosamine 6-phosphate (R02060, EC 5.4.2.10). Catalysed by phosphoglucosamine mutase: DK427_23185.
(3) alpha-D-Glucosamine 1-phosphate => N-Acetyl-alpha-D-glucosamine 1-phosphate. Acetyl-CoA + alpha-D-Glucosamine 1-phosphate <=> CoA + N-Acetyl-alpha-D-glucosamine 1-phosphate (R05332, EC 2.3.1.157). Catalysed by bifunctional UDP-N-acetylglucosamine pyrophosphorylase / glucosamine-1-phosphate N-acetyltransferase: glmU (DK427_17810).
(4) N-Acetyl-alpha-D-glucosamine 1-phosphate => UDP-N-acetyl-alpha-D-glucosamine. UTP + N-Acetyl-alpha-D-glucosamine 1-phosphate <=> Diphosphate + UDP-N-acetyl-alpha-D-glucosamine (R00416, EC 2.7.7.23). Catalysed by bifunctional UDP-N-acetylglucosamine pyrophosphorylase / glucosamine-1-phosphate N-acetyltransferase: glmU.
(5) UDP-N-acetyl-alpha-D-glucosamine => UDP-N-acetyl-3-(1-carboxyvinyl)-D-glucosamine. Phosphoenolpyruvate + UDP-N-acetyl-alpha-D-glucosamine <=> UDP-N-acetyl-3-(1-carboxyvinyl)-D-glucosamine + Orthophosphate (R00660, EC 2.5.1.7). Catalysed by UDP-N-acetylglucosamine 1-carboxyvinyltransferase: murA (DK427_03705).
(6) UDP-N-acetyl-3-(1-carboxyvinyl)-D-glucosamine => UDP-N-acetylmuramate. UDP-N-acetylmuramate + NAD+ <=> UDP-N-acetyl-3-(1-carboxyvinyl)-D-glucosamine + NADH + H+ (R03191, EC 1.3.1.98). Catalysed by UDP-N-acetylmuramate dehydrogenase: DK427_20715. Alternatively: UDP-N-acetylmuramate + NADP+ <=> UDP-N-acetyl-3-(1-carboxyvinyl)-D-glucosamine + NADPH + H+ (R03192, EC 1.3.1.98). Catalysed by UDP-N-acetylmuramate dehydrogenase: DK427_20715.

dTDP-L-Rha biosynthesis, Glc-1P => dTDP-L-Rha (module M00793, complete in this genome)
(1) D-Glucose 1-phosphate => dTDP-glucose. dTTP + D-Glucose 1-phosphate <=> Diphosphate + dTDP-glucose (R02328, EC 2.7.7.24). Catalysed by glucose-1-phosphate thymidylyltransferase: rfbA (DK427_10550).
(2) dTDP-glucose => dTDP-4-oxo-6-deoxy-D-glucose. dTDP-glucose <=> dTDP-4-oxo-6-deoxy-D-glucose + H2O (R06513, EC 4.2.1.46). Catalysed by dTDP-glucose 4,6-dehydratase: rfbB (DK427_10540).
(3) dTDP-4-oxo-6-deoxy-D-glucose <=> dTDP-4-dehydro-beta-L-rhamnose (R06514, EC 5.1.3.13). Catalysed by dTDP-4-dehydrorhamnose 3,5-epimerase: DK427_00595, rfbC (DK427_10535).
(4) dTDP-4-dehydro-beta-L-rhamnose => dTDP-L-rhamnose. dTDP-L-rhamnose + NADP+ <=> dTDP-4-dehydro-beta-L-rhamnose + NADPH + H+ (R02777, EC 1.1.1.133). Catalysed by dTDP-4-dehydrorhamnose reductase: rfbD (DK427_10545), DK427_16660.

UDP-Glc biosynthesis, Glc => UDP-Glc (module M00549, complete in this genome)
(1) alpha-D-Glucose => alpha-D-Glucose 6-phosphate. ATP + alpha-D-Glucose <=> ADP + alpha-D-Glucose 6-phosphate (R01786, EC 2.7.1.2). Catalysed by glucokinase: DK427_21450.
(2) alpha-D-Glucose 6-phosphate => D-Glucose 1-phosphate. D-Glucose 1-phosphate <=> alpha-D-Glucose 6-phosphate (R00959, EC 5.4.2.2). Catalysed by phosphoglucomutase: DK427_02605.
(3) D-Glucose 1-phosphate => UDP-glucose. UTP + D-Glucose 1-phosphate <=> Diphosphate + UDP-glucose (R00289, EC 2.7.7.9). Catalysed by UTP--glucose-1-phosphate uridylyltransferase: DK427_11960.

UDP-GlcA/GalA biosynthesis, UDP-Glc => UDP-GlcA => UDP-GalA (module M00999, complete in this genome)
(1) UDP-glucose => UDP-glucuronate. UDP-glucose + H2O + 2 NAD+ <=> UDP-glucuronate + 2 NADH + 2 H+ (R00286, EC 1.1.1.22). Catalysed by UDPglucose 6-dehydrogenase: DK427_24020, DK427_25690.
(2) UDP-glucuronate <=> UDP-D-galacturonate (R01385, EC 5.1.3.6). Catalysed by UDP-glucuronate 4-epimerase: DK427_21005.

UDP-Galf biosynthesis, UDP-Glc => UDP-Galf (module M01004, complete in this genome)
(1) UDP-glucose <=> UDP-alpha-D-galactose (R00291, EC 5.1.3.2). Catalysed by UDP-glucose 4-epimerase: DK427_00590, galE (DK427_11955), DK427_22775.
(2) UDP-alpha-D-galactose <=> UDP-alpha-D-galactofuranose (R00505, EC 5.4.99.9). Catalysed by UDP-galactopyranose mutase: glf (DK427_16650).

CDP-Tyv biosynthesis, Glc-1P => CDP-Par => CDP-Tyv (module M01029, partly present)
(1) D-Glucose 1-phosphate => CDP-glucose. CTP + D-Glucose 1-phosphate <=> Diphosphate + CDP-glucose (R00956, EC 2.7.7.33). Catalysed by glucose-1-phosphate cytidylyltransferase: rfbF (DK427_00600).
(2) CDP-glucose => CDP-4-dehydro-6-deoxy-D-glucose. CDP-glucose <=> CDP-4-dehydro-6-deoxy-D-glucose + H2O (R02426, EC 4.2.1.45). Catalysed by CDP-glucose 4,6-dehydratase: rfbG (DK427_00605).
(3) CDP-4-dehydro-6-deoxy-D-glucose => CDP-4-dehydro-3,6-dideoxy-D-glucose. CDP-4-dehydro-3,6-dideoxy-D-glucose + NAD+ + H2O <=> CDP-4-dehydro-6-deoxy-D-glucose + NADH + H+ (R03391, EC 1.17.1.1). Catalysed by CDP-4-dehydro-6-deoxyglucose reductase, E1: DK427_00575. Alternatively: CDP-4-dehydro-3,6-dideoxy-D-glucose + NADP+ + H2O <=> CDP-4-dehydro-6-deoxy-D-glucose + NADPH + H+ (R03392, EC 1.17.1.1). Catalysed by CDP-4-dehydro-6-deoxyglucose reductase, E1: DK427_00575.
(4) CDP-4-dehydro-3,6-dideoxy-D-glucose => CDP-3,6-dideoxy-D-glucose. Reaction R04265. No gene is listed for this step.
(5) CDP-3,6-dideoxy-D-glucose <=> CDP-3,6-dideoxy-D-mannose (R04266, EC 5.1.3.10). Catalysed by CDP-paratose 2-epimerase: DK427_15050.

CMP-KDO biosynthesis, ribulose-5P => CMP-KDO (module M00063, partly present)
(1) D-Ribulose 5-phosphate => D-Arabinose 5-phosphate. D-Arabinose 5-phosphate <=> D-Ribulose 5-phosphate (R01530, EC 5.3.1.13). Catalysed by arabinose-5-phosphate isomerase: DK427_18140.
(2) D-Arabinose 5-phosphate => 3-Deoxy-D-manno-octulosonate 8-phosphate. 3-Deoxy-D-manno-octulosonate 8-phosphate + Orthophosphate <=> Phosphoenolpyruvate + D-Arabinose 5-phosphate + H2O (R03254, EC 2.5.1.55). Catalysed by 2-dehydro-3-deoxyphosphooctonate aldolase (KDO 8-P synthase): DK427_23225.
(3) 3-Deoxy-D-manno-octulosonate 8-phosphate => 3-Deoxy-D-manno-octulosonate. Reaction R03350. No gene is listed for this step.
(4) 3-Deoxy-D-manno-octulosonate => CMP-3-deoxy-D-manno-octulosonate. CTP + 3-Deoxy-D-manno-octulosonate <=> Diphosphate + CMP-3-deoxy-D-manno-octulosonate (R03351, EC 2.7.7.38). Catalysed by 3-deoxy-manno-octulosonate cytidylyltransferase (CMP-KDO synthetase): DK427_14830.

UDP-MurNAc biosynthesis, anhMurNAc => UDP-MurNAc (module M00996, partly present)
(1) 1,6-Anhydro-N-acetyl-beta-muramate => N-Acetylmuramic acid 6-phosphate. ATP + 1,6-Anhydro-N-acetyl-beta-muramate + H2O <=> ADP + N-Acetylmuramic acid 6-phosphate (R12755, EC 2.7.1.170). Catalysed by anhydro-N-acetylmuramic acid kinase: DK427_14320.
(2) N-Acetylmuramic acid 6-phosphate => N-Acetylmuramate. Reaction R11785. No gene is listed for this step.
(3) N-Acetylmuramate => N-Acetylmuramic acid alpha-1-phosphate. N-Acetylmuramate + ATP <=> N-Acetylmuramic acid alpha-1-phosphate + ADP (R11024, EC 2.7.1.221). Catalysed by N-acetylmuramate 1-kinase: DK427_09330.
(4) N-Acetylmuramic acid alpha-1-phosphate => UDP-N-acetylmuramate. N-Acetylmuramic acid alpha-1-phosphate + UTP <=> UDP-N-acetylmuramate + Diphosphate (R11025, EC 2.7.7.99). Catalysed by N-acetyl-alpha-D-muramate 1-phosphate uridylyltransferase: DK427_09335.

GDP-DDmanHep biosynthesis, sedoheptulose-7P => GDP-DDmanHep (module M01028, partly present)
(1) Sedoheptulose 7-phosphate <=> D-glycero-alpha-D-manno-Heptose 7-phosphate (R09769, EC 5.3.1.28). Catalysed by D-sedoheptulose 7-phosphate isomerase: DK427_00630.
(2) D-glycero-alpha-D-manno-Heptose 7-phosphate => D-glycero-alpha-D-manno-Heptose 1,7-bisphosphate. D-glycero-alpha-D-manno-Heptose 7-phosphate + ATP <=> D-glycero-alpha-D-manno-Heptose 1,7-bisphosphate + ADP (R09770, EC 2.7.1.168). Catalysed by D-glycero-alpha-D-manno-heptose-7-phosphate kinase: DK427_00615.
(3) D-glycero-alpha-D-manno-Heptose 1,7-bisphosphate => D-glycero-alpha-D-manno-Heptose 1-phosphate. Reaction R09771. No gene is listed for this step.
(4) D-glycero-alpha-D-manno-Heptose 1-phosphate => GDP-D-glycero-alpha-D-manno-heptose. Reaction R09772. No gene is listed for this step.

GDP-Man biosynthesis, Fru-6P => GDP-Man (module M01000, partly present)
(1) D-Fructose 6-phosphate <=> D-Mannose 6-phosphate. D-Mannose 6-phosphate <=> D-Fructose 6-phosphate (R00772, EC 5.3.1.8). Catalysed by mannose-1-phosphate guanylyltransferase / mannose-6-phosphate isomerase: DK427_13130, DK427_22815.
(2) D-Mannose 6-phosphate => D-Mannose 1-phosphate. Reaction R01818. No gene is listed for this step.
(3) D-Mannose 1-phosphate => GDP-mannose. GTP + D-Mannose 1-phosphate <=> Diphosphate + GDP-mannose (R00885, EC 2.7.7.13). Catalysed by mannose-1-phosphate guanylyltransferase / mannose-6-phosphate isomerase: DK427_13130, DK427_22815.

Further reactions
Sedoheptulose 7-phosphate <=> D-glycero-beta-D-manno-Heptose 7-phosphate (R05645, EC 5.3.1.28). Catalysed by D-sedoheptulose 7-phosphate isomerase: DK427_00630.
UDP-N-acetyl-alpha-D-glucosamine => UDP-N-acetyl-2-amino-2-deoxy-D-glucuronate. UDP-N-acetyl-alpha-D-glucosamine + 2 NAD+ + H2O <=> UDP-N-acetyl-2-amino-2-deoxy-D-glucuronate + 2 NADH + 2 H+ (R00421, EC 1.1.1.136). Catalysed by UDP-N-acetyl-D-glucosamine dehydrogenase: DK427_01480.
UDP-glucuronate => UDP-D-xylose. UDP-glucuronate <=> UDP-D-xylose + CO2 (R01384, EC 4.1.1.35). Catalysed by UDP-glucuronate decarboxylase: DK427_00570, DK427_15020, DK427_22825.
GDP-4-dehydro-6-deoxy-D-mannose => GDP-L-fucose. GDP-L-fucose + NADP+ <=> GDP-4-dehydro-6-deoxy-D-mannose + NADPH + H+ (R05692, EC 1.1.1.271). Catalysed by GDP-L-fucose synthase: DK427_00645.
GDP-mannose => GDP-D-mannuronate. GDP-mannose + H2O + 2 NAD+ <=> GDP-D-mannuronate + 2 NADH + 2 H+ (R00880, EC 1.1.1.132). Catalysed by GDP-mannose 6-dehydrogenase: DK427_06650.
GDP-mannose <=> GDP-L-galactose (R00889, EC 5.1.3.18). Catalysed by GDP-D-mannose 3', 5'-epimerase: DK427_22800.
GDP-mannose <=> GDP-L-gulose (R07672, EC 5.1.3.18). Catalysed by GDP-D-mannose 3', 5'-epimerase: DK427_22800.
dTDP-6-deoxy-beta-L-talose <=> dTDP-L-rhamnose (R10279, EC 5.1.3.25). Catalysed by dTDP-L-rhamnose 4-epimerase: DK427_15055.
alpha-D-Glucose 6-phosphate <=> D-Fructose 6-phosphate (R13199, EC 5.3.1.9). Catalysed by transaldolase / glucose-6-phosphate isomerase: tal (DK427_15845).
UDP-L-arabinose <=> UDP-L-arabinofuranose (R09009, EC 5.4.99.9). Catalysed by UDP-galactopyranose mutase: glf.
N-Acetyl-D-glucosamine => N-Acetyl-alpha-D-glucosamine 1-phosphate. N-Acetyl-D-glucosamine + ATP <=> N-Acetyl-alpha-D-glucosamine 1-phosphate + ADP (R08968, EC 2.7.1.162, 2.7.1.-). Catalysed by N-acetylmuramate 1-kinase: DK427_09330.
D-Fructose => D-Fructose 6-phosphate. ATP + D-Fructose <=> ADP + D-Fructose 6-phosphate (R00760, EC 2.7.1.4). Catalysed by fructokinase: DK427_10410.

Modules complete in this genome
UDP-Glc biosynthesis, Glc => UDP-Glc (M00549)
dTDP-L-Rha biosynthesis, Glc-1P => dTDP-L-Rha (M00793)
UDP-GlcNAc biosynthesis, prokaryotes, Fru-6P => UDP-GlcNAc (M00909)
UDP-MurNAc biosynthesis, Fru-6P => UDP-MurNAc (M00995)
UDP-GlcA/GalA biosynthesis, UDP-Glc => UDP-GlcA => UDP-GalA (M00999)
UDP-Galf biosynthesis, UDP-Glc => UDP-Galf (M01004)
